Metabolic pathways - Delphinapterus leucas (beluga whale) (part 15 of 15)
KEGG pathway dle01100
Organism: Delphinapterus leucas (beluga whale) (Eukaryotes > Animals > Mammals > Artiodactyla)
Genes are placed on KEGG's reference pathway by orthology. The organism may not use every step.

[Further reactions]
- 5alpha-Pregnan-20alpha-ol-3-one <=> 5alpha-Pregnane-3alpha,20alpha-diol. 5alpha-Pregnan-20alpha-ol-3-one + NADPH + H+ <=> 5alpha-Pregnane-3alpha,20alpha-diol + NADP+ (R08960, EC 1.1.1.213). Catalysed by aldo-keto reductase family 1 member C3: 111170128, 111170129.
- N-Acetyl-D-galactosamine <=> N-Acetyl-alpha-D-galactosamine 1-phosphate. N-Acetyl-D-galactosamine + ATP <=> N-Acetyl-alpha-D-galactosamine 1-phosphate + ADP (R08967, EC 2.7.1.157). Catalysed by N-acetylgalactosamine kinase: GALK2 (111181609).
- Links Long-chain acyl-CoA and CoA. Long-chain acyl-CoA + H2O <=> Long-chain fatty acid + CoA (R09450, EC 3.1.2.2). Catalysed by acyl-coenzyme A thioesterase 1/2/4: 111176277, ACOT4; acyl-coenzyme A thioesterase THEM4: THEM4 (111169719); acyl-coenzyme A thioesterase 7: ACOT7; acyl-coenzyme A thioesterase THEM5: THEM5 (111169788); acyl-coenzyme A thioesterase MBLAC2: MBLAC2 (111184450).
- Prostaglandin F2alpha <=> Prostaglandin H2. Thioredoxin + Prostaglandin H2 <=> Thioredoxin disulfide + Prostaglandin F2alpha (R09506, EC 1.11.1.20). Catalysed by prostamide/prostaglandin F2alpha synthase: PRXL2B (111187128).
- FADH2 <=> FAD. FAD + NADPH + H+ <=> FADH2 + NADP+ (R09520, EC 1.5.1.30). Catalysed by biliverdin reductase / flavin reductase: BLVRB.
- Phosphatidylinositol-3,4,5-trisphosphate <=> 1-Phosphatidyl-1D-myo-inositol 3,4-bisphosphate. Phosphatidylinositol-3,4,5-trisphosphate + H2O <=> 1-Phosphatidyl-1D-myo-inositol 3,4-bisphosphate + Orthophosphate (R09827, EC 3.1.3.36, 3.1.3.86). Catalysed by inositol polyphosphate 5-phosphatase INPP5B/F: OCRL, INPP5B; phosphatidylinositol-3,4,5-trisphosphate 5-phosphatase 1: INPP5D (111172131); phosphatidylinositol-3,4,5-trisphosphate 5-phosphatase 2: INPPL1 (111170564); inositol polyphosphate 5-phosphatase INPP5E: INPP5E; synaptojanin: SYNJ1, SYNJ2.
- Leukotriene C4 <=> Leukotriene D4. Leukotriene C4 + H2O <=> Leukotriene D4 + L-Glutamate (R09875, EC 3.4.19.14). Catalysed by gamma-glutamyltranspeptidase / glutathione hydrolase / leukotriene-C4 hydrolase: GGT5, GGT1.
- 2,3-Epoxymenaquinone <=> Menaquinol. 2,3-Epoxymenaquinone + Gla protein + H2O <=> Menaquinol + Gla protein precursor + CO2 + Oxygen (R09991, EC 4.1.1.90). Catalysed by vitamin K-dependent gamma-carboxylase: GGCX.
- 2,3-Epoxymenaquinone <=> Menaquinone. 2,3-Epoxymenaquinone + Dithiothreitol <=> Menaquinone + Oxidized dithiothreitol + H2O (R09992, EC 1.17.4.4). Catalysed by vitamin-K-epoxide reductase (warfarin-sensitive): VKORC1L1, VKORC1.
- N-Acetylaspartylglutamylglutamate <=> N-Acetylaspartylglutamate. N-Acetylaspartylglutamylglutamate + H2O <=> N-Acetylaspartylglutamate + L-Glutamate (R10688, EC 3.4.17.21). Catalysed by glutamate carboxypeptidase II (folate hydrolase 1): FOLH1 (111170975).
- N-Acetylaspartylglutamate <=> N-Acetyl-L-aspartate. ATP + N-Acetyl-L-aspartate + L-Glutamate <=> ADP + Orthophosphate + N-Acetylaspartylglutamate (R10678, EC 6.3.2.41, 6.3.2.42). Catalysed by beta-citrylglutamate/N-acetylaspartylglutamate synthase: RIMKLB; N-acetylaspartylglutamate/N-acetylaspartylglutamylglutamate synthase: RIMKLA (111175673).
- N-Acetylaspartylglutamate <=> N-Acetyl-L-aspartate. N-Acetylaspartylglutamate + H2O <=> N-Acetyl-L-aspartate + L-Glutamate (R10687, EC 3.4.17.21). Catalysed by glutamate carboxypeptidase II (folate hydrolase 1): FOLH1.
- N-Acetylaspartylglutamylglutamate <=> N-Acetylaspartylglutamate. ATP + N-Acetylaspartylglutamate + L-Glutamate <=> ADP + Orthophosphate + N-Acetylaspartylglutamylglutamate (R10693, EC 6.3.2.42). Catalysed by N-acetylaspartylglutamate/N-acetylaspartylglutamylglutamate synthase: RIMKLA.
- Very-long-chain (3R)-3-hydroxyacyl-CoA <=> Very-long-chain 3-oxoacyl-CoA. Very-long-chain (3R)-3-hydroxyacyl-CoA + NADP+ <=> Very-long-chain 3-oxoacyl-CoA + NADPH + H+ (R10826, EC 1.1.1.330). Catalysed by 17beta-estradiol 17-dehydrogenase / very-long-chain 3-oxoacyl-CoA reductase: 111180753, HSD17B12.
- Very-long-chain (3R)-3-hydroxyacyl-CoA <=> Very-long-chain trans-2,3-dehydroacyl-CoA. Very-long-chain (3R)-3-hydroxyacyl-CoA <=> Very-long-chain trans-2,3-dehydroacyl-CoA + H2O (R10827, EC 4.2.1.134). Catalysed by very-long-chain (3R)-3-hydroxyacyl-CoA dehydratase: HACD2 (111171655), HACD4 (111174707), HACD3 (111177733), HACD1 (111178111).
- 1-Phosphatidyl-1D-myo-inositol 3,5-bisphosphate <=> 1-Phosphatidyl-1D-myo-inositol 5-phosphate. 1-Phosphatidyl-1D-myo-inositol 3,5-bisphosphate + H2O <=> 1-Phosphatidyl-1D-myo-inositol 5-phosphate + Orthophosphate (R10928, EC 3.1.3.95). Catalysed by myotubularin: MTM1; myotubularin-related protein 1/2: MTMR1 (111167833), MTMR2 (111168391); myotubularin-related protein 3/4: MTMR3 (111162747), MTMR4 (111163628); myotubularin-related protein 6/7/8: MTMR8 (111169716), MTMR7 (111173445), MTMR6 (111175169); myotubularin-related protein 14: MTMR14 (111169980).
- 1-Phosphatidyl-1D-myo-inositol 5-phosphate <=> 1-Phosphatidyl-D-myo-inositol 4,5-bisphosphate. ATP + 1-Phosphatidyl-1D-myo-inositol 5-phosphate <=> ADP + 1-Phosphatidyl-D-myo-inositol 4,5-bisphosphate (R05803, EC 2.7.1.149). Catalysed by 1-phosphatidylinositol-5-phosphate 4-kinase: PIP4K2B (111166315), PIP4K2C (111173832), PIP4K2A (111178054).
- (S)-2-Aminobutanoate <=> 2-Oxobutanoate. (S)-2-Aminobutanoate + 2-Oxoglutarate <=> 2-Oxobutanoate + L-Glutamate (R10991, EC 2.6.1.42). Catalysed by branched-chain amino acid aminotransferase: BCAT1, BCAT2.
- (S)-2-Aminobutanoate <=> 2-Oxobutanoate. L-Alanine + 2-Oxobutanoate <=> Pyruvate + (S)-2-Aminobutanoate (R10992, EC 2.6.1.44). Catalysed by alanine-glyoxylate transaminase / (R)-3-amino-2-methylpropionate-pyruvate transaminase: AGXT2.
- (S)-2-Aminobutanoate <=> gamma-L-Glutamyl-L-2-aminobutyrate. ATP + L-Glutamate + (S)-2-Aminobutanoate <=> ADP + Orthophosphate + gamma-L-Glutamyl-L-2-aminobutyrate (R10993, EC 6.3.2.2). Catalysed by glutamate---cysteine ligase catalytic subunit: GCLC; glutamate---cysteine ligase regulatory subunit: GCLM.
- gamma-L-Glutamyl-L-2-aminobutyrate <=> Ophthalmate. ATP + gamma-L-Glutamyl-L-2-aminobutyrate + Glycine <=> ADP + Orthophosphate + Ophthalmate (R10994, EC 6.3.2.3). Catalysed by glutathione synthase: GSS.
- Isomaltose <=> D-Glucose. Isomaltose + H2O <=> alpha-D-Glucose + D-Glucose (R01718, EC 3.2.1.10). Catalysed by sucrase-isomaltase: SI.
- 1-Phosphatidyl-1D-myo-inositol 3,5-bisphosphate <=> 1-Phosphatidyl-1D-myo-inositol 3-phosphate. 1-Phosphatidyl-1D-myo-inositol 3,5-bisphosphate + H2O <=> 1-Phosphatidyl-1D-myo-inositol 3-phosphate + Orthophosphate (R12124, EC 3.1.3.-). Catalysed by phosphatidylinositol 3,5-bisphosphate 5-phosphatase: FIG4 (111164526).
- Polyprenol <=> Dolichol. Dolichol + NADP+ <=> Polyprenol + NADPH + H+ (R12299, EC 1.3.1.94). Catalysed by 3-oxo-5-alpha-steroid 4-dehydrogenase 3 / polyprenol reductase: SRD5A3.
- Dolichol <=> Dolichyl phosphate. CTP + Dolichol <=> CDP + Dolichyl phosphate (R01018, EC 2.7.1.108). Catalysed by dolichol kinase: DOLK (111177143).
- Dolichal <=> ditrans,polycis-Polyprenal. Dolichal + NADP+ <=> ditrans,polycis-Polyprenal + NADPH + H+ (R13444, EC 1.3.1.94). Catalysed by 3-oxo-5-alpha-steroid 4-dehydrogenase 3 / polyprenol reductase: SRD5A3.
- C22972 <=> C22966 + Hexadecanoic acid. C22972 + H2O <=> C22966 + Hexadecanoic acid (R12687, EC 3.-.-.-). Catalysed by GPI inositol-deacylase: PGAP1.
- C22966 <=> C22967. C22966 + H2O <=> C22967 + Unsaturated fatty acid (R13395, EC 3.1.1.-). Catalysed by post-GPI attachment to proteins factor 3: PGAP3.
- Sialyl-3-paragloboside <=> IV4GalNAcb-SPG ganglioside. Sialyl-3-paragloboside + UDP-N-acetyl-D-galactosamine <=> IV4GalNAcb-SPG ganglioside + UDP (R13169, EC 2.4.1.165). Catalysed by beta-1,4-N-acetylgalactosaminyltransferase 2: B4GALNT2 (111166349).
- Globo-H <=> Globo-A. Globo-H + UDP-N-acetyl-D-galactosamine <=> Globo-A + UDP (R13171, EC 2.4.1.40). Catalysed by histo-blood group ABO system transferase: ABO.
- Globo-H <=> Globo-B. Globo-H + UDP-D-galactose <=> Globo-B + UDP (R13172, EC 2.4.1.37). Catalysed by histo-blood group ABO system transferase: ABO.
- 5alpha-Pregnane-3,20-dione <=> 5alpha-Pregnan-17alpha-ol-3,20-dione. 5alpha-Pregnane-3,20-dione + [Reduced NADPH---hemoprotein reductase] + Oxygen <=> 5alpha-Pregnan-17alpha-ol-3,20-dione + [Oxidized NADPH---hemoprotein reductase] + H2O (R13212, EC 1.14.14.19). Catalysed by steroid 17alpha-monooxygenase / 17alpha-hydroxyprogesterone deacetylase: CYP17A1.
- (GlcN)1 (Man)3 (EtN)2 (P)2 (protein)1 (Ino-P)1 <=> (GalNAc)1 (GlcN)1 (Man)3 (EtN)2 (P)2 (protein)1 (Ino-P)1. UDP-N-acetyl-D-galactosamine + G13046 <=> UDP + G13350 (R13390). Catalysed by post-GPI attachment to proteins factor 4: PGAP4 (111188065).
- (GalNAc)1 (GlcN)1 (Man)3 (EtN)2 (P)2 (protein)1 (Ino-P)1 <=> (Gal)1 (GalNAc)1 (GlcN)1 (Man)3 (EtN)2 (P)2 (protein)1 (Ino-P)1. UDP-D-galactose + G13350 <=> UDP + G13351 (R13391, EC 2.4.1.62). Catalysed by ganglioside galactosyltransferase: B3GALT4.
- 21-Deoxycortisol <=> 11beta-Hydroxyandrost-4-ene-3,17-dione. 21-Deoxycortisol + [Reduced NADPH---hemoprotein reductase] + Oxygen <=> 11beta-Hydroxyandrost-4-ene-3,17-dione + Acetate + [Oxidized NADPH---hemoprotein reductase] + H2O (R13460, EC 1.14.14.32). Catalysed by steroid 17alpha-monooxygenase / 17alpha-hydroxyprogesterone deacetylase: CYP17A1.
- Acyl-[acyl-carrier protein] + Malonyl-[acyl-carrier protein] <=> 3-Oxoacyl-[acyl-carrier protein] + CO2 + Acyl-carrier protein (R02768, EC 2.3.1.179). Catalysed by 3-oxoacyl-[acyl-carrier-protein] synthase II: OXSM.

[Other genes on the map]
- UQCRFS1 (111180964): cytochrome b-c1 complex subunit Rieske, mitochondrial [K00411; EC 7.1.1.8]
- CYTB (31412994): cytochrome b [K00412]
- CYC1 (111165123): ubiquinol-cytochrome c reductase cytochrome c1 subunit [K00413]
- UQCRC1 (111174428): cytochrome b-c1 complex subunit 1, mitochondrial isoform X1 [K00414]
- UQCRC2 (111182267): cytochrome b-c1 complex subunit 2, mitochondrial [K00415]
- UQCRH (111175766): ubiquinol-cytochrome c reductase subunit 6 [K00416]
- UQCRB (111180406): ubiquinol-cytochrome c reductase subunit 7 [K00417]
- UQCRQ (111182430): ubiquinol-cytochrome c reductase subunit 8 [K00418]
- UQCR10 (111162798): ubiquinol-cytochrome c reductase subunit 9 [K00419]
- UQCR11 (111166133): ubiquinol-cytochrome c reductase subunit 10 [K00420]
- SCD (111172391): acyl-CoA desaturase [K00507; EC 1.14.19.1]
- SCD5 (111187556): stearoyl-CoA desaturase 5 [K00507; EC 1.14.19.1]
- B3GAT1 (111165475): galactosylgalactosylxylosylprotein 3-beta-glucuronosyltransferase 1 isoform X1 [K00735; EC 2.4.1.135]
- ST6GAL2 (111187445): beta-galactoside alpha-2,6-sialyltransferase 2 [K00779; EC 2.4.3.1]
- ATP4A (111181140): potassium-transporting ATPase alpha chain 1 [K01542; EC 7.2.2.19]
- ATP4B (111176321): potassium-transporting ATPase subunit beta [K01543; EC 7.2.2.19]
- ATP12A (111175101): potassium-transporting ATPase alpha chain 2 [K01544; EC 7.2.2.19]
- GLCE (111177767): D-glucuronyl C5-epimerase [K01793; EC 5.1.3.17]
- ATP8 (31412988): ATP synthase F0 subunit 8 [K02125]
- ATP6 (31413000): ATP synthase F0 subunit 6 [K02126]
- ATP5PB (111180038): ATP synthase F(0) complex subunit B1, mitochondrial [K02127]
- ATP5MC1 (111166314): ATP synthase F(0) complex subunit C1, mitochondrial [K02128]
- ATP5MC3 (111172892): ATP synthase F(0) complex subunit C3, mitochondrial [K02128]
- ATP5MC2 (111173931): ATP synthase F(0) complex subunit C2, mitochondrial [K02128]
- ATP5ME (111164858): F-type H+-transporting ATPase subunit e [K02129]
- ATP5MF (111181922): F-type H+-transporting ATPase subunit f [K02130]
- ATP5PF (111174841): ATP synthase-coupling factor 6, mitochondrial [K02131]
- ATP5F1A (111168206): ATP synthase subunit alpha, mitochondrial [K02132]
- ATP5F1B (111173862): ATP synthase subunit beta, mitochondrial [K02133; EC 7.1.2.2]
- ATP5F1D (111170529): ATP synthase subunit delta, mitochondrial [K02134]
- 111178333: F-type H+-transporting ATPase subunit epsilon [K02135]
- ATP5F1E (111186725): ATP synthase subunit epsilon, mitochondrial [K02135]
- ATP5F1C (111177988): ATP synthase subunit gamma, mitochondrial isoform X1 [K02136]
- ATP5PO (111163853): ATP synthase subunit O, mitochondrial [K02137]
- ATP5PD (111182847): ATP synthase subunit d, mitochondrial [K02138]
- ATP5MG (111166909): F-type H+-transporting ATPase subunit g [K02140]
- ATP6V1H (111165851): V-type proton ATPase subunit H isoform X1 [K02144]
- ATP6V1A (111164226): V-type proton ATPase catalytic subunit A [K02145; EC 7.1.2.2]
- ATP6V0D2 (111164943): V-type proton ATPase subunit d 2 [K02146]
- ATP6V0D1 (111179634): V-type proton ATPase subunit d 1 isoform X1 [K02146]
- ATP6V1B1 (111167895): V-type proton ATPase subunit B, kidney isoform [K02147]
- ATP6V1B2 (111168992): V-type proton ATPase subunit B, brain isoform [K02147]
- ATP6V1C2 (111164453): V-type proton ATPase subunit C 2 isoform X1 [K02148]
- ATP6V1C1 (111180364): V-type proton ATPase subunit C 1 isoform X1 [K02148]
- ATP6V1D (111173049): V-type proton ATPase subunit D isoform X1 [K02149]
- ATP6V1E1 (111176589): V-type proton ATPase subunit E 1 [K02150]
- ATP6V1F (111178650): V-type proton ATPase subunit F [K02151]
- ATP6V1G3 (111168339): V-type proton ATPase subunit G 3 [K02152]
- ATP6V1G2 (111170660): V-type proton ATPase subunit G 2 [K02152]
- ATP6V1G1 (111177288): V-type proton ATPase subunit G 1 [K02152]
- ATP6V0E2 (111177071): V-type proton ATPase subunit e 2 [K02153]
- ATP6V0E1 (111185469): V-type proton ATPase subunit e 1 [K02153]
- ATP6V0A1 (111166249): V-type proton ATPase 116 kDa subunit a isoform X1 [K02154]
- ATP6V0A4 (111182722): V-type proton ATPase 116 kDa subunit a [K02154]
- TCIRG1 (111183651): V-type proton ATPase 116 kDa subunit a isoform X1 [K02154]
- ATP6V0A2 (111186888): V-type proton ATPase 116 kDa subunit a isoform X1 [K02154]
- ATP6V0C (111185201): V-type proton ATPase 16 kDa proteolipid subunit [K02155]
- COX1 (31412985): cytochrome c oxidase subunit I [K02256; EC 7.1.1.9]
- COX11 (111163647): cytochrome c oxidase assembly protein subunit 11 [K02258]
- COX17 (111167816): cytochrome c oxidase assembly protein subunit 17 [K02260]
- COX2 (31412987): cytochrome c oxidase subunit II [K02261]
- COX3 (31413001): cytochrome c oxidase subunit III [K02262]
- COX4I1 (111179428): cytochrome c oxidase subunit 4 [K02263]
- COX4I2 (111184329): cytochrome c oxidase subunit 4 [K02263]
- COX5A (111177826): cytochrome c oxidase subunit 5a [K02264]
- COX5B (111187511): cytochrome c oxidase subunit 5b [K02265]
- COX6A1 (111162636): cytochrome c oxidase subunit 6a [K02266]
- COX6A2 (111182105): cytochrome c oxidase subunit 6a [K02266]
- COX6B2 (111180991): cytochrome c oxidase subunit 6b [K02267]
- COX6B1 (111181225): cytochrome c oxidase subunit 6b [K02267]
- 111173965: cytochrome c oxidase subunit 6c [K02268]
- 111177953: cytochrome c oxidase subunit 6c [K02268]
- COX6C (111180389): cytochrome c oxidase subunit 6c [K02268]
- COX7A2L (111174833): cytochrome c oxidase subunit 7a [K02270]
- COX7A1 (111181212): cytochrome c oxidase subunit 7a [K02270]
- COX7A2 (111183230): cytochrome c oxidase subunit 7a [K02270]
- COX7B2 (111171524): cytochrome c oxidase subunit 7b [K02271]
- COX7B (111178277): cytochrome c oxidase subunit 7b [K02271]
- COX7C (111162930): cytochrome c oxidase subunit 7c [K02272]
- 111170285: cytochrome c oxidase subunit 8 [K02273]
- 111172029: cytochrome c oxidase subunit 8 [K02273]
- COX8A (111183826): cytochrome c oxidase subunit 8 [K02273]
- FUOM (115801495): LOW QUALITY PROTEIN: fucose mutarotase [K02431; EC 5.1.3.29]
- GNPDA2 (111170173): glucosamine-6-phosphate isomerase 2 [K02564; EC 3.5.99.6]
- GNPDA1 (111183032): glucosamine-6-phosphate isomerase 1 [K02564; EC 3.5.99.6]
- NDST1 (111183096): bifunctional heparan sulfate N-deacetylase/N-sulfotransferase 1 isoform X1 [K02576; EC 3.5.1.-, 2.8.2.8]
- NDST2 (111183529): bifunctional heparan sulfate N-deacetylase/N-sulfotransferase 2 [K02577; EC 3.5.1.-, 2.8.2.8]
- NDST3 (111186065): bifunctional heparan sulfate N-deacetylase/N-sulfotransferase 3 isoform X1 [K02578; EC 3.5.1.-, 2.8.2.8]
- 111186101: bifunctional heparan sulfate N-deacetylase/N-sulfotransferase 4 isoform X1 [K02579; EC 3.5.1.-, 2.8.2.8]
- SLC33A1 (111174708): acetyl-coenzyme A transporter 1 isoform X1 [K03372; EC 2.3.1.-]
- ATP6V0B (111175714): V-type proton ATPase 21 kDa proteolipid subunit isoform X1 [K03661]
- ATP6AP1 (111170959): V-type proton ATPase subunit S1 [K03662]
- ST3GAL6 (111180240): type 2 lactosamine alpha-2,3-sialyltransferase isoform X1 [K03792; EC 2.4.3.6]
- NDUFS4 (111186772): NADH dehydrogenase [ubiquinone] iron-sulfur protein 4, mitochondrial [K03937]
- NDUFS5 (111175620): NADH dehydrogenase [ubiquinone] iron-sulfur protein 5 [K03938]
- NDUFS6 (111178547): NADH dehydrogenase [ubiquinone] iron-sulfur protein 6, mitochondrial [K03939]
- NDUFV3 (111163814): NADH dehydrogenase [ubiquinone] flavoprotein 3, mitochondrial isoform X1 [K03944]
- NDUFA2 (111182541): NADH dehydrogenase [ubiquinone] 1 alpha subcomplex subunit 2 [K03946]
- NDUFA3 (111181038): NADH dehydrogenase [ubiquinone] 1 alpha subcomplex subunit 3 [K03947]
- COXFA4L2 (111173848): NADH dehydrogenase [ubiquinone] 1 alpha subcomplex subunit 4-like 2 [K03948]
- COXFA4 (111181538): cytochrome c oxidase subunit NDUFA4 [K03948]
- NDUFA5 (111178932): NADH dehydrogenase [ubiquinone] 1 alpha subcomplex subunit 5 [K03949]
- NDUFA6 (111186230): NADH dehydrogenase [ubiquinone] 1 alpha subcomplex subunit 6 [K03950]
- NDUFA7 (111166115): NADH dehydrogenase [ubiquinone] 1 alpha subcomplex subunit 7 [K03951]
- NDUFA8 (111177253): NADH dehydrogenase [ubiquinone] 1 alpha subcomplex subunit 8 [K03952]
- NDUFA9 (111176645): NADH dehydrogenase [ubiquinone] 1 alpha subcomplex subunit 9, mitochondrial [K03953]
- NDUFA10 (111171993): NADH dehydrogenase [ubiquinone] 1 alpha subcomplex subunit 10, mitochondrial [K03954]
- NDUFAB1 (111182239): acyl carrier protein, mitochondrial [K03955]
- NDUFA11 (111166137): NADH dehydrogenase [ubiquinone] 1 alpha subcomplex subunit 11 [K03956]
- 111164113: NADH dehydrogenase (ubiquinone) 1 beta subcomplex subunit 1 [K03957]
- NDUFB1 (111175981): NADH dehydrogenase [ubiquinone] 1 beta subcomplex subunit 1 [K03957]
- NDUFB2 (111177666): NADH dehydrogenase [ubiquinone] 1 beta subcomplex subunit 2, mitochondrial [K03958]
- 111181221: NADH dehydrogenase (ubiquinone) 1 beta subcomplex subunit 2 [K03958]
- NDUFB3 (111171723): NADH dehydrogenase [ubiquinone] 1 beta subcomplex subunit 3 [K03959]
- NDUFB4 (111168836): NADH dehydrogenase [ubiquinone] 1 beta subcomplex subunit 4 [K03960]
- 111175937: NADH dehydrogenase (ubiquinone) 1 beta subcomplex subunit 4 [K03960]
- NDUFB5 (111173776): NADH dehydrogenase [ubiquinone] 1 beta subcomplex subunit 5, mitochondrial isoform X1 [K03961]
- NDUFB6 (111163197): NADH dehydrogenase [ubiquinone] 1 beta subcomplex subunit 6 isoform X1 [K03962]
- NDUFB7 (111166580): NADH dehydrogenase [ubiquinone] 1 beta subcomplex subunit 7 [K03963]
- NDUFB8 (111172389): NADH dehydrogenase [ubiquinone] 1 beta subcomplex subunit 8, mitochondrial isoform X1 [K03964]
- NDUFB9 (111164367): NADH dehydrogenase [ubiquinone] 1 beta subcomplex subunit 9 [K03965]
- NDUFB10 (111185164): NADH dehydrogenase [ubiquinone] 1 beta subcomplex subunit 10 [K03966]
- NDUFC1 (111164871): NADH dehydrogenase [ubiquinone] 1 subunit C1, mitochondrial [K03967]
- NDUFC2 (111184910): NADH dehydrogenase (ubiquinone) 1 subunit C2 [K03968]
- GPAA1 (111165092): GPI-anchor transamidase subunit GAA1 [K05289]
- PIGK (111178401): GPI-anchor transamidase subunit K [K05290]
- PIGS (111185728): GPI-anchor transamidase subunit S [K05291]
- PIGT (111184137): GPI-anchor transamidase subunit T [K05292]
- PIGU (111184257): GPI-anchor transamidase subunit U [K05293]
- 111172911: cytochrome c [K08738]
- 111174031: cytochrome c [K08738]
- 111174197: cytochrome c [K08738]
- 111174575: cytochrome c [K08738]
- 111175930: cytochrome c [K08738]
- CYCS (111180543): cytochrome c [K08738]
- B4GALNT3 (111176612): beta-1,4-N-acetylgalactosaminyltransferase 3 [K09656; EC 2.4.1.244]
- B4GALNT4 (111170320): N-acetyl-beta-glucosaminyl-glycoprotein 4-beta-N-acetylgalactosaminyltransferase 1 [K09657; EC 2.4.1.244]
- CHST8 (111180925): carbohydrate 4-sulfotransferase 8 [K09672; EC 2.8.2.-]
- CHST9 (111181491): carbohydrate 4-sulfotransferase 9 [K09673; EC 2.8.2.-]
- CHST10 (111187395): carbohydrate 3-sulfotransferase 10 [K09674; EC 2.8.2.-]
- B3GAT2 (111183261): galactosylgalactosylxylosylprotein 3-beta-glucuronosyltransferase 2 [K10157; EC 2.4.1.135]
- FADS1 (111183884): acyl-CoA (8-3)-desaturase [K10224; EC 1.14.19.44]
- NDUFB11 (111165552): NADH dehydrogenase [ubiquinone] 1 beta subcomplex subunit 11, mitochondrial [K11351]
- NDUFA12 (111168714): NADH dehydrogenase [ubiquinone] 1 alpha subcomplex subunit 12 [K11352]
- NDUFA13 (111166656): NADH dehydrogenase [ubiquinone] 1 alpha subcomplex subunit 13 isoform X1 [K11353]
- PDHX (111179782): dihydrolipoamide dehydrogenase-binding protein of pyruvate dehydrogenase complex [K13997]
- PFKFB1 (111169402): 6-phosphofructo-2-kinase/fructose-2, 6-bisphosphatase 1 [K19028; EC 2.7.1.105, 3.1.3.46]
- PFKFB2 (111184740): 6-phosphofructo-2-kinase/fructose-2, 6-bisphosphatase 2 isoform X1 [K19029; EC 2.7.1.105, 3.1.3.46]
- PFKFB4 (111174430): 6-phosphofructo-2-kinase/fructose-2, 6-bisphosphatase 4 isoform X1 [K19030; EC 2.7.1.105, 3.1.3.46]

[Modules complete in this genome]
- Steroid hormone biosynthesis, cholesterol => pregnenolone => progesterone (M00107)
- C21-Steroid hormone biosynthesis, progesterone => cortisol/cortisone (M00109)
- C19/C18-Steroid hormone biosynthesis, pregnenolone => androstenedione => estrone (M00110)
- Serine biosynthesis, glycerate-3P => serine (M00020)
- GABA (gamma-Aminobutyrate) shunt (M00027)
- Thyroid hormone biosynthesis, tyrosine => triiodothyronine/thyroxine (M00043)
- C10-C20 isoprenoid biosynthesis, non-plant eukaryotes (M00367)
- Urea cycle (M00029)
- Methionine degradation (M00035)
- Ubiquinone biosynthesis, eukaryotes, 4-hydroxybenzoate + polyprenyl-PP => ubiquinone (M00128)
- Ascorbate biosynthesis, animals, glucose-1P => ascorbate (M00129)
- Pyrimidine degradation, uracil => beta-alanine, thymine => 3-aminoisobutanoate (M00046)
- De novo purine biosynthesis, PRPP + glutamine => IMP (M00048)
- Adenine ribonucleotide biosynthesis, IMP => ADP,ATP (M00049)
- Guanine ribonucleotide biosynthesis, IMP => GDP,GTP (M00050)
- Pyrimidine ribonucleotide biosynthesis, UMP => UDP/UTP,CDP/CTP (M00052)
- Inositol phosphate metabolism, PI=> PIP2 => Ins(1,4,5)P3 => Ins(1,3,4,5)P4 (M00130)
- Inositol phosphate metabolism, Ins(1,3,4,5)P4 => Ins(1,3,4)P3 => myo-inositol (M00131)
- Inositol phosphate metabolism, Ins(1,3,4)P3 => phytate (M00132)
- Polyamine biosynthesis, arginine => ornithine => putrescine (M00134)
- Lysine degradation, lysine => saccharopine => acetoacetyl-CoA (M00032)
- Deoxyribonucleotide biosynthesis, ADP/GDP/CDP/UDP => dATP/dGTP/dCTP/dUTP (M00053)
- Methionine salvage pathway (M00034)
- Leucine degradation, leucine => acetoacetate + acetyl-CoA (M00036)
- beta-Oxidation, acyl-CoA synthesis (M00086)
- GABA biosynthesis, eukaryotes, putrescine => GABA (M00135)
- GPI-anchor biosynthesis, core oligosaccharide (M00065)
- Lactosylceramide biosynthesis (M00066)
- C1-unit interconversion, eukaryotes (M00141)
- NADH:ubiquinone oxidoreductase, mitochondria (M00142)
- N-glycan precursor biosynthesis (M00055)
- Glycosaminoglycan biosynthesis, linkage tetrasaccharide (M00057)
- Glycosaminoglycan biosynthesis, chondroitin sulfate backbone (M00058)
- Glycosaminoglycan biosynthesis, heparan sulfate backbone (M00059)
- Cysteine biosynthesis, homocysteine + serine => cysteine (M00338)
- Melatonin biosynthesis, animals, tryptophan => serotonin => melatonin (M00037)
- Tryptophan metabolism, tryptophan => kynurenine => 2-aminomuconate (M00038)
- Catecholamine biosynthesis, tyrosine => dopamine => noradrenaline => adrenaline (M00042)
- Tyrosine degradation, tyrosine => homogentisate (M00044)
- Histidine degradation, histidine => N-formiminoglutamate => glutamate (M00045)
- Creatine pathway (M00047)
- NADH dehydrogenase (ubiquinone) Fe-S protein/flavoprotein complex, mitochondria (M00143)
- NADH dehydrogenase (ubiquinone) 1 beta subcomplex (M00147)
- Succinate dehydrogenase (ubiquinone) (M00148)
- Citrate cycle, first carbon oxidation, oxaloacetate => 2-oxoglutarate (M00010)
- Citrate cycle, second carbon oxidation, 2-oxoglutarate => oxaloacetate (M00011)
- Glycolysis, core module involving three-carbon compounds (M00002)
- Gluconeogenesis, oxaloacetate => fructose-6P (M00003)
- Pentose phosphate pathway (Pentose phosphate cycle) (M00004)
- PRPP biosynthesis, ribose-5P => PRPP (M00005)
- Pentose phosphate pathway, oxidative phase, glucose-6P => ribulose-5P (M00006)
- Glycolysis (Embden-Meyerhof pathway), glucose => pyruvate (M00001)
- Glutathione biosynthesis, glutamate => glutathione (M00118)
- Fatty acid elongation in endoplasmic reticulum (M00415)
- Pentose phosphate pathway, non-oxidative phase, fructose-6P => ribose-5P (M00007)
- Citrate cycle (TCA cycle, Krebs cycle) (M00009)
- Cholecalciferol biosynthesis (M00103)
- Conjugated bile acid biosynthesis, cholate => taurocholate/glycocholate (M00106)
- Glucuronate pathway (uronate pathway) (M00014)
- Proline biosynthesis, glutamate => proline (M00015)
- Coenzyme A biosynthesis, pantothenate => CoA (M00120)
- C5 isoprenoid biosynthesis, mevalonate pathway (M00095)
- Acylglycerol degradation (M00098)
- Sphingosine biosynthesis (M00099)
- Sphingosine degradation (M00100)
- Cholesterol biosynthesis, FPP => cholesterol (M00101)
- Propanoyl-CoA metabolism, propanoyl-CoA => succinyl-CoA (M00741)
- Cytochrome bc1 complex respiratory unit (M00151)
- Cytochrome bc1 complex (M00152)
- Cytochrome c oxidase (M00154)
- UDP-Glc biosynthesis, Glc => UDP-Glc (M00549)
- Betaine biosynthesis, choline => betaine (M00555)
- Glycine cleavage system (M00621)
- Galactose degradation, Leloir pathway, galactose => alpha-D-glucose-1P (M00632)
- UDP-Gal biosynthesis, Gal => UDP-Gal (M00554)
- Sulfoglycolipids biosynthesis, ceramide/1-alkyl-2-acylglycerol => sulfatide/seminolipid (M00067)
- Glycosphingolipid biosynthesis, globo-series, LacCer => Gb4Cer (M00068)
- Glycosphingolipid biosynthesis, ganglio series, LacCer => GT3 (M00069)
- Glycosphingolipid biosynthesis, lacto-series, LacCer => Lc4Cer (M00070)
- Glycosphingolipid biosynthesis, neolacto-series, LacCer => nLc4Cer (M00071)
- N-glycosylation by oligosaccharyltransferase (M00072)
- N-glycan precursor trimming (M00073)
- N-glycan biosynthesis, complex type (M00075)
- Dermatan sulfate degradation (M00076)
- Chondroitin sulfate degradation (M00077)
- F-type ATPase, eukaryotes (M00158)
- V-type ATPase, eukaryotes (M00160)
- Heparan sulfate degradation (M00078)
- Keratan sulfate degradation (M00079)
- Fatty acid biosynthesis, initiation (M00082)
- Fatty acid biosynthesis, elongation (M00083)
- Pyruvate oxidation, pyruvate => acetyl-CoA (M00307)
- Fatty acid elongation in mitochondria (M00085)
- beta-Oxidation (M00087)
- Triacylglycerol biosynthesis (M00089)
- Phosphatidylcholine (PC) biosynthesis, choline => PC (M00090)
- Phosphatidylcholine (PC) biosynthesis, PE => PC (M00091)
- Phosphatidylethanolamine (PE) biosynthesis, ethanolamine => PE (M00092)
- Ceramide biosynthesis (M00094)
- beta-Oxidation, peroxisome, VLCFA (M00861)
- Fatty acid biosynthesis in mitochondria, animals (M00873)
- Heme biosynthesis, animals and fungi, glycine => heme (M00868)
- Tetrahydrobiopterin biosynthesis, GTP => BH4 (M00842)
- Arginine biosynthesis, ornithine => arginine (M00844)
- Glycogen degradation, glycogen => glucose-6P (M00855)
- Glycogen biosynthesis, glucose-1P => glycogen/starch (M00854)
- Lipoic acid biosynthesis, eukaryotes, octanoyl-ACP => dihydrolipoyl-H (M00882)
- Lipoic acid biosynthesis, animals and bacteria, octanoyl-ACP => dihydrolipoyl-H => dihydrolipoyl-E2 (M00883)
- Molybdenum cofactor biosynthesis, GTP => molybdenum cofactor (M00880)
- UDP-GlcNAc biosynthesis, eukaryotes, Fru-6P => UDP-GlcNAc (M00892)
- O-glycan biosynthesis, mannose type (core M3) (M00872)
- beta-Oxidation, peroxisome, tri/dihydroxycholestanoyl-CoA => choloyl/chenodeoxycholoyl-CoA (M00862)
- Pyrimidine deoxyribonucleotide biosynthesis, UDP => dTTP (M00938)
- Proline degradation, proline => glutamate (M00970)
- Proline metabolism (M00972)
- Guanine ribonucleotide degradation, GMP => Urate (M00959)
- CMP-Neu5Ac/Neu5Gc biosynthesis, animals, UDP-GlcNAc => CMP-Neu5Ac => CMP-Neu5Gc (M00955)
- Betaine metabolism, animals, betaine => glycine (M00974)
- Adenine ribonucleotide degradation, AMP => Urate (M00958)
- NAD biosynthesis, tryptophan => quinolinate => NAD (M00912)
- GDP-L-Fuc biosynthesis, GDP-Man => GDP-L-Fuc (M01016)
- C19-Steroid hormone biosynthesis (androgen backdoor pathway), pregnenolone => androsterone => dihydrotestosterone (M00977)
- GPI-anchor remodeling (M00983)
- UDP-GlcNAc biosynthesis, GlcNAc => UDP-GlcNAc (M01003)
- GDP-Man biosynthesis, Man => GDP-Man (M01015)
- GDP-L-Fuc biosynthesis, L-Fuc => GDP-L-Fuc (M01001)
- GDP-Man biosynthesis, Fru-6P => GDP-Man (M01000)
- C19-Steroid hormone biosynthesis, pregnenolone => testosterone => dihydrotestosterone (M00976)

[Related pathways]
- Glycolysis / Gluconeogenesis; Citrate cycle (TCA cycle); Pentose phosphate pathway; Pentose and glucuronate interconversions; Fructose and mannose metabolism; Galactose metabolism; Ascorbate and aldarate metabolism; Fatty acid biosynthesis; Fatty acid elongation; Fatty acid degradation; Steroid biosynthesis; Primary bile acid biosynthesis; Ubiquinone and other terpenoid-quinone biosynthesis; Steroid hormone biosynthesis; Oxidative phosphorylation; Arginine biosynthesis; Purine metabolism; Caffeine metabolism; Pyrimidine metabolism; Alanine, aspartate and glutamate metabolism; Glycine, serine and threonine metabolism; Cysteine and methionine metabolism; Valine, leucine and isoleucine degradation; Valine, leucine and isoleucine biosynthesis; Lysine degradation; Arginine and proline metabolism; Histidine metabolism; Tyrosine metabolism; Phenylalanine metabolism; Tryptophan metabolism; Phenylalanine, tyrosine and tryptophan biosynthesis; beta-Alanine metabolism; Taurine and hypotaurine metabolism; Phosphonate and phosphinate metabolism; Selenocompound metabolism; D-Amino acid metabolism; Glutathione metabolism; Starch and sucrose metabolism; N-Glycan biosynthesis; Other glycan degradation; Mucin type O-glycan biosynthesis; Various types of N-glycan biosynthesis; Other types of O-glycan biosynthesis; Mannose type O-glycan biosynthesis; Amino sugar and nucleotide sugar metabolism; Neomycin, kanamycin and gentamicin biosynthesis; Glycosaminoglycan degradation; Glycosaminoglycan biosynthesis - chondroitin sulfate / dermatan sulfate; Glycosaminoglycan biosynthesis - keratan sulfate; Glycosaminoglycan biosynthesis - heparan sulfate / heparin; Glycerolipid metabolism; Inositol phosphate metabolism; Glycosylphosphatidylinositol (GPI)-anchor biosynthesis; Glycerophospholipid metabolism; Ether lipid metabolism; Arachidonic acid metabolism; Linoleic acid metabolism; alpha-Linolenic acid metabolism; Sphingolipid metabolism; Glycosphingolipid biosynthesis - lacto and neolacto series; Glycosphingolipid biosynthesis - globo and isoglobo series; Glycosphingolipid biosynthesis - ganglio series; Pyruvate metabolism; Glyoxylate and dicarboxylate metabolism; Propanoate metabolism; Butanoate metabolism; One carbon pool by folate; Thiamine metabolism; Riboflavin metabolism; Vitamin B6 metabolism; Nicotinate and nicotinamide metabolism; Pantothenate and CoA biosynthesis; Biotin metabolism; Lipoic acid metabolism; Folate biosynthesis; Retinol metabolism; Porphyrin metabolism; Terpenoid backbone biosynthesis; Nitrogen metabolism; Sulfur metabolism; Metabolism of xenobiotics by cytochrome P450; Drug metabolism - cytochrome P450; Drug metabolism - other enzymes; Biosynthesis of unsaturated fatty acids
